Coenzyme A Biosynthesis in Wigglesworthia glossinidia endosymbiont of Glossina brevipalpis
Subsystem of Wigglesworthia_glossinidia_endosymbiont_of_Glossina_brevipalpis_SEED_model (yw595/SEED), a genome-scale metabolic model of Wigglesworthia glossinidia endosymbiont of Glossina brevipalpis. It holds 9 reactions and 7 genes.

1. (R)-Pantoate:beta-alanine ligase (AMP-forming), EC 6.3.2.1
   ATP + beta-Alanine + Pantoate => PPi + AMP + PAN  (cytosol)
   Genes: peg.446

2. ATP:pantothenate 4'-phosphotransferase, EC 2.7.1.33
   ATP + PAN <=> ADP + 4-phosphopantothenate  (cytosol)
   Genes: peg.512

3. (R)-4'-Phosphopantothenate:L-cysteine ligase, EC 6.3.2.5
   ATP + L-Cysteine + 4-phosphopantothenate => PPi + AMP + (R)-4'-Phosphopantothenoyl-L-cysteine  (cytosol)
   Genes: peg.400

4. N-[(R)-4'-Phosphopantothenoyl]-L-cysteine carboxy-lyase, EC 4.1.1.36
   H+ + (R)-4'-Phosphopantothenoyl-L-cysteine => CO2 + Phosphopantetheine  (cytosol)
   Genes: peg.400

5. ATP:pantetheine-4'-phosphate adenylyltransferase, EC 2.7.7.3
   ATP + Phosphopantetheine <=> PPi + Dephospho-CoA  (cytosol)
   Genes: peg.287

6. ATP:dephospho-CoA 3'-phosphotransferase, EC 2.7.1.24
   ATP + Dephospho-CoA => ADP + CoA  (cytosol)
   Genes: peg.191

7. phosphopantothenate-cysteine ligase, EC 6.3.2.5
   CTP + L-Cysteine + 4-phosphopantothenate => PPi + CMP + (R)-4'-Phosphopantothenoyl-L-cysteine  (cytosol)
   Genes: peg.400

8. (R)-Pantoate:NADP+ 2-oxidoreductase, EC 1.1.1.169
   NADP + Pantoate <=> NADPH + H+ + 2-Dehydropantoate  (cytosol)
   Genes: peg.144

9. 5,10-Methylenetetrahydrofolate:3-methyl-2-oxobutanoate, EC 2.1.2.11
   H2O + 3-Methyl-2-oxobutanoate + 5-10-Methylenetetrahydrofolate <=> Tetrahydrofolate + 2-Dehydropantoate  (cytosol)
   Genes: peg.447

Genes: peg.191, peg.400, peg.446, peg.512, peg.287, peg.144, peg.447